Skeletal Muscle ['T1(81384)'] (ACabbia/tissueModels-distance): genome-scale metabolic model of an organism or community that the file does not name
File SKM_UT_08.xml in the GitHub repository ACabbia/tissueModels-distance.

The model has 3301 reactions, 2441 metabolites and 1224 genes. Metabolites by compartment: cytoplasm 711, mitochondrion 579, peroxisome 315, extracellular space 306, endoplasmic reticulum 226, Golgi apparatus 131, lysosome 117, nucleus 55, mitochondrial intermembrane space 1.
The model file names no subsystems; reactions are grouped by the subsystem or pathway that their identifiers have in BiGG, VMH, KEGG or MetaCyc, so a group may be only a fragment of its pathway.

Subsystems (reactions, genes):
- Transport, extracellular: 614, 143
- Fatty acid oxidation: 437, 64
- Reactions with no subsystem: 234, 177
- Exchange and demand reactions: 147, 0
- Exchange/demand reaction: 129, 0
- Transport, Mitochondrial: 101, 27
- EICOSANOID METABOLISM: 84, 41
- Transport, Peroxisomal: 82, 9
- Carnitine shuttle: 80, 6
- Nucleotides: 65, 30
- Transport, Endoplasmic Reticular: 62, 7
- Keratan sulfate degradation: 60, 10
- Keratan sulfate biosynthesis: 59, 21
- Transport: 53, 22
- Nucleotide Salvage Pathway: 48, 80
- N-Glycan biosynthesis: 48, 18
- Inositol phosphate metabolism: 32, 55
- Sphingolipid metabolism: 31, 35
- Valine, leucine, and isoleucine metabolism: 30, 35
- Bile acid synthesis: 29, 25
- Transport, Lysosomal: 29, 23
- Fatty acid activation: 28, 8
- Drug metabolism: 28, 14
- Cholesterol metabolism: 26, 15
- Glycolysis / Gluconeogenesis: 24, 50
- Glycerophospholipid metabolism: 24, 50
- Transport, Golgi Apparatus: 24, 6
- Tyrosine metabolism: 23, 28
- Alternate Carbon Metabolism: 22, 44
- Transport, Nuclear: 22, 0
- Glycosylphosphatidylinositol (GPI)-anchor biosynthesis: 21, 18
- Bile Acid Biosynthesis: 21, 12
- Cofactor and Prosthetic Group Biosynthesis: 20, 22
- Fatty Acid Metabolism: 18, 9
- ANDROGEN AND ESTROGEN SYNTHESIS AND METABOLISM: 18, 5
- Cysteine Metabolism: 16, 12
- Aminosugar metabolism: 16, 19
- Citric Acid Cycle: 16, 24
- Folate Metabolism: 15, 17
- Ubiquinone Biosynthesis: 14, 4
- Arginine and proline metabolism: 14, 11
- Pyruvate metabolism: 14, 36
- Starch and sucrose metabolism: 13, 15
- Fructose and mannose metabolism: 12, 17
- Fatty acid oxidation, peroxisome: 12, 6
- PHOSPHATIDYLINOSITOL PHOSPHATE METABOLISM: 12, 12
- Arachidonic acid metabolism: 12, 7
- N-Glycan Degradation: 11, 10
- Fatty acid synthesis: 11, 10
- NAD Metabolism: 11, 10
- Fatty acid elongation: 10, 7
- VITAMIN A METABOLISM: 10, 14
- beta-Alanine metabolism: 9, 18
- Purine and Pyrimidine Biosynthesis: 9, 10
- Triacylglycerol Synthesis: 9, 24
- Alanine and Aspartate Metabolism: 9, 11
- Urea cycle/amino group metabolism: 9, 13
- Pentose phosphate pathway: 9, 10
- Steroid Metabolism: 8, 11
- Oxidative Phosphorylation: 8, 100
- Pyrimidine catabolism: 7, 8
- Tryptophan metabolism: 7, 15
- Pentose and glucuronate interconversions: 7, 4
- Blood Group Biosynthesis: 7, 5
- ROS Detoxification: 7, 4
- O-Glycan biosynthesis: 7, 20
- COA SYNTHESIS: 7, 9
- Pyrimidine synthesis: 7, 6
- Propanoate metabolism: 6, 16
- Lysine metabolism: 6, 6
- Methionine and cysteine metabolism: 6, 12
- Steroid biosynthesis: 6, 7
- Cell Envelope Biosynthesis: 6, 12
- Glutathione metabolism: 6, 10
- Purine catabolism: 6, 12
- Glutamate metabolism: 5, 7
- Purine metabolism: 5, 7
- Methylglyoxal Metabolism: 5, 6
- Heme Biosynthesis: 5, 3
- Glycine and Serine Metabolism: 5, 4
- Hyaluronan metabolism: 5, 7
- Phenylalanine metabolism: 5, 11
- Nucleotide interconversion: 5, 8
- TETRAHYDROBIOPTERIN METABOLISM: 5, 5
- Xenobiotics metabolism: 5, 1
- Glycine, serine and threonine metabolism: 4, 6
- Limonene and pinene degradation: 4, 5
- Glyoxylate and dicarboxylate metabolism: 4, 9
- Histidine metabolism: 4, 12
- Vitamin B6 metabolism: 4, 1
- UREA CYCLE: 4, 2
- Squalene and cholesterol synthesis: 4, 4
- Butanoate metabolism: 3, 9
- R Group Synthesis: 3, 0
- Tyrosine, Tryptophan, and Phenylalanine Metabolism: 3, 3
- Pyrimidine metabolism: 3, 3
- Galactose metabolism: 3, 5
- CoA Catabolism: 3, 8
- Heparan sulfate degradation: 3, 1
- Glycosphingolipid metabolism: 3, 1
- Membrane Lipid Metabolism: 2, 3
- Aminosugars metabolism: 2, 2
- Heme Degradation: 2, 4
- Taurine and hypotaurine metabolism: 2, 2
- Ascorbate and aldarate metabolism: 2, 3
- Tetrahydrobiopterin: 2, 2
- C5-Branched dibasic acid metabolism: 2, 3
- Anaplerotic Reactions: 2, 3
- Methionine Metabolism: 2, 4
- Vitamin D: 2, 0
- VITAMIN D METABOLISM: 2, 1
- LINOLEATE METABOLISM: 2, 1
- Murein Recycling: 1, 1
- Vitamin B2 metabolism: 1, 4
- Nucleotide Metabolism: 1, 2
- Polyprenyl Metabolism: 1, 0
- Methane metabolism: 1, 1
- Proline Metabolism: 1, 0
- Glyoxylate Metabolism: 1, 1
- Nitrogen metabolism: 1, 10
- Tyr, Phe, Trp Biosynthesis: 1, 1
- CoA Biosynthesis: 1, 1
- Redox Metabolism: 1, 2
- Alternate Carbon and Nitrogen source, Dipeptide Metabolism: 1, 1
- Porphyrin and chlorophyll metabolism: 1, 1
- Transport, Glycosomal: 1, 0
- D-Alanine metabolism: 1, 2